One subsystem of Caccovivens_sp930990975_corn_gapFilled_adapted (ParkinsonLab/Chicken_microbiome), a genome-scale metabolic model of an organism or community that the file does not name: 4 reactions and 1 gene.
The model file names no subsystems; reactions are grouped by the subsystem or pathway that their identifiers have in BiGG, VMH, KEGG or MetaCyc, so a group may be only a fragment of its pathway.

1. 3beta-hydroxysteroid dehydrogenase, EC 1.1.1.391
   H+ + NADH + (5beta,7alpha,12alpha)-7,12-dihydroxy-3-oxocholan-24-oate ⇌ NAD + (3beta,5beta,7alpha,12alpha)-3,7,12-trihydroxycholan-24-oate  (cytosol)
   Genes: k141_30_12896_12036

2. 3beta-hydroxycholanate 3-dehydrogenase (NAD+) forming isoLCA, EC 1.1.1.391
   NAD + Isolithocholate ⇌ H+ + NADH + 3-Oxo-5beta-cholanate  (cytosol)
   Genes: k141_30_12896_12036

3. 3beta-hydroxycholanate 3-dehydrogenase (NAD+) forming isoDCA, EC 1.1.1.391
   NAD + 3beta,12alpha-dihydroxy-5beta-cholan-24-oate ⇌ H+ + NADH + (5beta,12alpha)-12-hydroxy-3-oxocholan-24-oate  (cytosol)
   Genes: k141_30_12896_12036

4. 3-beta hydroxysteroid dehydrogenase, NAD+ dependent, EC 1.1.1.391
   H+ [cytosol] + NADH [cytosol] + (5beta,7alpha,12alpha)-7,12-dihydroxy-3-oxocholan-24-oate [extracellular space] ⇌ NAD [cytosol] + (3beta,5beta,7alpha,12alpha)-3,7,12-trihydroxycholan-24-oate [extracellular space]
   Genes: k141_30_12896_12036

Subsystem: iso-bile acids biosynthesis I